Cardiolipin Biosynthesis CL(16:0/18:0/18:2(9Z,11Z)/i-20:0) (SMP0318264, PW323932)

Organism: Mus musculus
Category: Metabolite Pathway / Metabolic
Propagated by homology from PW239827

Summary:
Cardiolipin (CL) is an important component of the inner mitochondrial membrane where it constitutes about 20% of the total lipid composition. It is essential for the optimal function of numerous enzymes that are involved in mitochondrial energy metabolism (Wikipedia). Cardiolipin biosynthesis occurs mainly in the mitochondria, but there also exists an alternative synthesis route for CDP-diacylglycerol that takes place in the endoplasmic reticulum. This second route may supplement this pathway. All membrane-localized enzymes are coloured dark green in the image. First, dihydroxyacetone phosphate (or glycerone phosphate) from glycolysis is used by the cytosolic enzyme glycerol-3-phosphate dehydrogenase [NAD(+)] to synthesize sn-glycerol 3-phosphate. Second, the mitochondrial outer membrane enzyme glycerol-3-phosphate acyltransferase esterifies an acyl-group to the sn-1 position of sn-glycerol 3-phosphate to form 1-acyl-sn-glycerol 3-phosphate (lysophosphatidic acid or LPA). Third, the enzyme 1-acyl-sn-glycerol-3-phosphate acyltransferase converts LPA into phosphatidic acid (PA or 1,2-diacyl-sn-glycerol 3-phosphate) by esterifying an acyl-group to the sn-2 position of the glycerol backbone. PA is then transferred to the inner mitochondrial membrane to continue cardiolipin synthesis. Fourth, magnesium-dependent phosphatidate cytidylyltransferase catalyzes the conversion of PA into CDP-diacylglycerol. Fifth, CDP-diacylglycerol--glycerol-3-phosphate 3-phosphatidyltransferase synthesizes phosphatidylglycerophosphate (PGP). Sixth, phosphatidylglycerophosphatase and protein-tyrosine phosphatase dephosphorylates PGP to form phosphatidylglycerol (PG). Last, cardiolipin synthase catalyzes the synthesis of cardiolipin by transferring a phosphatidyl group from a second CDP-diacylglycerol to PG. It requires a divalent metal cation cofactor.

Reactions among these elements:
1. Dihydroxyacetone phosphate + NADH => Glycerol 3-phosphate + NAD; enzyme: Glycerol-3-phosphate dehydrogenase [NAD(+)], cytoplasmic (Gpd1)
2. LysoPA(16:0/0:0) + Stearoyl-CoA => PA(16:0/18:0) + Coenzyme A; enzyme: 1-Acyl-sn-glycerol-3-phosphate acyltransferase epsilon (Agpat5)
3. Cytidine triphosphate + PA(16:0/18:0) => Pyrophosphate + CDP-DG(16:0/18:0); enzyme: Phosphatidate cytidylyltransferase 2 (Cds2)
4. CDP-DG(16:0/18:0) + Glycerol 3-phosphate => PGP(16:0/18:0) + Cytidine monophosphate; enzyme: CDP-diacylglycerol--glycerol-3-phosphate 3-phosphatidyltransferase, mitochondrial (Pgs1)

Proteins:
Glycerol-3-phosphate dehydrogenase [NAD(+)], cytoplasmic (Gpd1, P13707); Glycerol-3-phosphate dehydrogenase [NAD(+)], cytoplasmic (Gpd1, Q5DTS5); 1-Acyl-sn-glycerol-3-phosphate acyltransferase epsilon (Agpat5, Q9D1E8); 1-acyl-sn-glycerol-3-phosphate acyltransferase epsilon (Agpat5, Q8CGN6); Phosphatidate cytidylyltransferase 2 (Cds2, Q99L43); Phosphatidate cytidylyltransferase 2 (Cds2, Q6NSU1); CDP-diacylglycerol--glycerol-3-phosphate 3-phosphatidyltransferase, mitochondrial (Pgs1, Q8BHF7); CDP-diacylglycerol--glycerol-3-phosphate 3-phosphatidyltransferase, mitochondrial (Pgs1, Q8R4R7); Phosphatidylglycerophosphatase and protein-tyrosine phosphatase 1 (Ptpmt1, Q66GT5); Phosphatidylglycerophosphatase and protein-tyrosine phosphatase 1 (Ptpmt1, Q9D622); Glycerol-3-phosphate acyltransferase; Cardiolipin synthase

Genes in the diagram:
Gpam, Crls1

Metabolites:
CDP-DG(16:0/18:0); CDP-DG(18:2(9Z,11Z)/i-20:0); Coenzyme A; Cytidine monophosphate; Cytidine triphosphate; Dihydroxyacetone phosphate; Glycerol 3-phosphate; Hydrogen Ion; LysoPA(16:0/0:0); NAD; NADH; PA(16:0/18:0); PG(16:0/16:0); PGP(16:0/18:0); Phosphate; Pyrophosphate; Stearoyl-CoA; Water

References:
PMID 3027100, PMID 3755721, PMID 3015943, PMID 1721057, PMID 16682971, PMID 16141072